One subsystem of eciSM966_batch (ecModels, model), a genome-scale metabolic model of an organism that the file does not name: 10 reactions and 9 genes.

- H+ + NADPH + oxygen + tamoxifen -> H2O + NADP(+) + tamoxifen N-oxide in the cytoplasm. tamoxifen,NADPH:oxygen oxidoreductase (N-oxide-forming) (EC 1.14.13.8), encoded by FMO1 [KLMA_10464] or YUC8 [KLMA_20781] or fmo1 [KLMA_30019] or fmo1 [KLMA_40153].
- aldophosphamide + H2O + NADP(+) -> carboxyphosphamide + H+ + NADPH in the cytoplasm. carboxyphosphamide:NADP+ oxidoreductase (EC 1.2.1.5), encoded by ALD2 [KLMA_20673] or ALD4 [KLMA_50012] or ALD5 [KLMA_40404] or ALD6 [KLMA_10742] or aldA [KLMA_20672].
- carboxyphosphamide + H+ + NADH -> aldophosphamide + H2O + NAD in the cytoplasm. carboxyphosphamide:NAD+ oxidoreductase (reversible) (EC 1.2.1.5), encoded by ALD2 [KLMA_20673] or ALD4 [KLMA_50012] or ALD5 [KLMA_40404] or ALD6 [KLMA_10742] or aldA [KLMA_20672].
- aldophosphamide + H2O + NAD -> carboxyphosphamide + H+ + NADH in the cytoplasm. carboxyphosphamide:NAD+ oxidoreductase (EC 1.2.1.5), encoded by ALD2 [KLMA_20673] or ALD4 [KLMA_50012] or ALD5 [KLMA_40404] or ALD6 [KLMA_10742] or aldA [KLMA_20672].
- carboxyphosphamide + H+ + NADPH -> aldophosphamide + H2O + NADP(+) in the cytoplasm. carboxyphosphamide:NADP+ oxidoreductase (reversible) (EC 1.2.1.5), encoded by ALD2 [KLMA_20673] or ALD4 [KLMA_50012] or ALD5 [KLMA_40404] or ALD6 [KLMA_10742] or aldA [KLMA_20672].
- aldophosphamide + glutathione + 4.1459e-07 prot_W0TDW6 -> 4-glutathionyl cyclophosphamide + H+ + H2O in the cytoplasm. 4-glutathionyl cyclophosphamide hydrolase (No1), encoded by URE2 [KLMA_50619].
- aldophosphamide + H2O + NAD -> carboxyphosphamide + H+ + NADH in the mitochondrion. carboxyphosphamide:NAD+ oxidoreductase (EC 1.2.1.5), encoded by ALD2 [KLMA_20673] or ALD4 [KLMA_50012] or ALD5 [KLMA_40404] or ALD6 [KLMA_10742] or aldA [KLMA_20672].
- carboxyphosphamide + H+ + NADH -> aldophosphamide + H2O + NAD in the mitochondrion. carboxyphosphamide:NAD+ oxidoreductase (reversible) (EC 1.2.1.5), encoded by ALD2 [KLMA_20673] or ALD4 [KLMA_50012] or ALD5 [KLMA_40404] or ALD6 [KLMA_10742] or aldA [KLMA_20672].
- aldophosphamide + H2O + NADP(+) -> carboxyphosphamide + H+ + NADPH in the mitochondrion. carboxyphosphamide:NADP+ oxidoreductase (EC 1.2.1.5), encoded by ALD2 [KLMA_20673] or ALD4 [KLMA_50012] or ALD5 [KLMA_40404] or ALD6 [KLMA_10742] or aldA [KLMA_20672].
- carboxyphosphamide + H+ + NADPH -> aldophosphamide + H2O + NADP(+) in the mitochondrion. carboxyphosphamide:NADP+ oxidoreductase (reversible) (EC 1.2.1.5), encoded by ALD2 [KLMA_20673] or ALD4 [KLMA_50012] or ALD5 [KLMA_40404] or ALD6 [KLMA_10742] or aldA [KLMA_20672].

Genes: FMO1, YUC8, fmo1, ALD2, ALD4, ALD5, ALD6, aldA, URE2

Subsystem: Drug metabolism - cytochrome P450